Glyoxylate and dicarboxylate metabolism in Enterococcus faecium E3083
Subsystem of AGORA2 Enterococcus faecium E3083, a genome-scale metabolic model of Enterococcus faecium E3083, version 2.01. It holds 3 reactions and 3 genes.

- H+ + (S)-lactaldehyde + NADH <-> (S)-propane-1,2-diol + NAD+ in the cytosol. lacaldehyde reductase (S-propane-1,2-diol forming) (EC 1.1.1.77), encoded by OKO_RS10825.
- 2-Hydroxy-3-oxopropanoate + H+ + NADH -> D-glycerate + NAD+ in the cytosol. tartronate semialdehyde reductase irreversible, encoded by OKO_RS06455 or OKO_RS14450.
- 2-Hydroxy-3-oxopropanoate + H+ + NADPH <-> D-glycerate + NADP+ in the cytosol. tartronate semialdehyde reductase, NADP (EC 1.1.1.60), encoded by OKO_RS06455 or OKO_RS14450.

Genes: OKO_RS10825, OKO_RS06455, OKO_RS14450